One subsystem of KBase model GCF_000577895.1, a genome-scale metabolic model of Clostridium bornimense: 5 reactions and 3 genes.
The model file names no subsystems; reactions are grouped by the subsystem or pathway that their identifiers have in BiGG, VMH, KEGG or MetaCyc, so a group may be only a fragment of its pathway.

reaction | equation | compartment | EC | gene rule | PMID
(2S,3S)-3-hydroxy-2-methylbutanoyl-CoA:NAD+ oxidoreductase | NAD + 2-methyl-3-hydroxy-butyryl-CoA ⇌ NADH + H+ + 2-Methylacetoacetyl-CoA | cytosol | 1.1.1.178, 1.1.1.35 | CM240_RS05780 | -
acetyl-CoA:propanoyl-CoA 2-C-acetyltransferase | Acetyl-CoA + Propionyl-CoA ⇌ CoA + 2-Methylacetoacetyl-CoA | cytosol | 2.3.1.16, 2.3.1.9 | CM240_RS11320 | -
L-Isoleucine:2-oxoglutarate aminotransferase | 2-Oxoglutarate + L-Isoleucine ⇌ L-Glutamate + 3MOP | cytosol | 2.6.1.42 | CM240_RS10890 | -
L-Valine:2-oxoglutarate aminotransferase | 2-Oxoglutarate + L-Valine ⇌ L-Glutamate + 3-Methyl-2-oxobutanoate | cytosol | 2.6.1.42, 2.6.1.6 | CM240_RS10890 | -
L-Leucine:2-oxoglutarate aminotransferase | 2-Oxoglutarate + L-Leucine ⇌ L-Glutamate + 4MOP | cytosol | 2.6.1.42, 2.6.1.6, 2.6.1.67 | CM240_RS10890 | -

Genes: CM240_RS05780, CM240_RS10890, CM240_RS11320

Subsystem: Valine, leucine and isoleucine degradation